inosine-5'-phosphate biosynthesis II in an organism or community that the file does not name
Subsystem of bin_134 (David-Lee86/min-com-choc), a genome-scale metabolic model of an organism or community that the file does not name. It holds 5 reactions and 4 genes.

1. 1-(5-Phosphoribosyl)-5-amino-4-carboxyimidazole:L-aspartate ligase
   ATP + 5-amino-1-(5-phospho-D-ribosyl)imidazole-4-carboxylate + L-aspartate → H+ + ADP + phosphate + 5'-phosphoribosyl-4-(N-succinocarboxamide)-5-aminoimidazole  (cytosol)

2. 1-(5'-Phosphoribosyl)-5-amino-4-(N-succinocarboxamide)-imidazole
   5'-phosphoribosyl-4-(N-succinocarboxamide)-5-aminoimidazole → fumarate + 5-amino-1-(5-phospho-D-ribosyl)imidazole-4-carboxamide  (cytosol)

3. 10-Formyltetrahydrofolate:5'-phosphoribosyl-5-amino-4-
   an N10-formyltetrahydrofolate + 5-amino-1-(5-phospho-D-ribosyl)imidazole-4-carboxamide → a tetrahydrofolate + 5-formamido-1-(5-phospho-D-ribosyl)-imidazole-4-carboxamide  (cytosol)

4. IMP 1,2-hydrolase (decyclizing)
   5-formamido-1-(5-phospho-D-ribosyl)-imidazole-4-carboxamide → IMP + H2O  (cytosol)

5. 1-(5-Phospho-D-ribosyl)-5-amino-4-imidazolecarboxylate carboxy-lyase
   5-amino-1-(5-phospho-D-ribosyl)imidazole-4-carboxylate + 2 H+ ⇌ 5-amino-1-(5-phospho-β-D-ribosyl)imidazole + CO2  (cytosol)
   Genes: (bin_134_contig565_45_251_-) or (bin_134_contig565_868_1050_-) or (bin_134_contig565_1083_1265_-) or (bin_134_contig565_1326_1508_-)

Genes: bin_134_contig565_45_251_-, bin_134_contig565_868_1050_-, bin_134_contig565_1083_1265_-, bin_134_contig565_1326_1508_-